Biosynthesis of various plant secondary metabolites - Staphylococcus aureus subsp. aureus ST228/10388 (MRSA)
KEGG pathway saut00999
Organism: Staphylococcus aureus subsp. aureus ST228/10388 (MRSA) (Prokaryotes > Bacteria > Bacilli > Staphylococcus)
Derived from the reference map by orthology, which does not show that the pathway is active here.
Class: Metabolism > Biosynthesis of other secondary metabolites

Reactions
  L-Methionine => S-Adenosyl-L-methionine. Orthophosphate + Diphosphate + S-Adenosyl-L-methionine <=> ATP + L-Methionine + H2O (R00177, EC 2.5.1.6). Catalysed by S-adenosylmethionine synthetase: metK (SAI1T1_2013110).
  3-Dehydroshikimate => 3,5-Dehydroshikimate. 3-Dehydroshikimate + NADP+ <=> 3,5-Dehydroshikimate + NADPH + H+ (R12885, EC 1.1.1.25). Catalysed by shikimate dehydrogenase: aroE (SAI1T1_2011600).
